Model Exported from COBRA Toolbox (hongzhonglu/yeast_GEM_multi_omics_analysis), a genome-scale metabolic model of Saccharomyces cerevisiae S288C: subsystems with one or two reactions

1. 8-amino-7-oxononanoate synthase
   H+ + L-alanine + pimeloyl-CoA -> 8-amino-7-oxononanoate + CO2 + CoA  (cytoplasm)
   Note: model.S(601,77) curated (PR #222)
Subsystem: Biotin metabolism

1. GPI-anchor assembly, step 6
   6-O-[alpha-D-mannosyl-(1->4)-alpha-D-glucosaminyl]-O-acyl-1-phosphatidyl-1D-myo-inositol + phosphatidylethanolamine backbone <-> 6-O-{2-O-[(2-aminoethyl)phosphoryl]-alpha-D-mannosyl-(1->4)-alpha-D-glucosaminyl}-O-acyl-1-phosphatidyl-1D-myo-inositol  (cytoplasm)
   Genes: MCD4 [YKL165C]
2. GPI-anchor assembly, step 9
   6-O-{alpha-D-mannosyl-(1->2)-alpha-D-mannosyl-(1->6)-2-O-[(2-aminoethyl)phosphoryl]-alpha-D-mannosyl-(1->4)-alpha-D-glucosaminyl}-O-acyl-1-phosphatidyl-1D-myo-inositol + phosphatidylethanolamine backbone <-> 6-[6-(2-aminoethylphosphoryl)-alpha-mannosyl-(1->6)-2-(2-aminoethylphosphoryl)-alpha-mannosyl-(1->6)-alpha-2-(2-aminoethylphosphoryl)mannosyl-(1->4)-alpha-glucosaminyl]-O-acyl-1-phosphatidyl-1D-myo-inositol + diglyceride backbone  (cytoplasm)
   Genes: GPI11 [YDR302W] or GPI13 [YLL031C]
Subsystem: Glycosylphosphatidylinositol (gpi)-anchor biosynthesis

1. spontaneous cis-aconitate(3-) to trans-aconitate
   cis-aconitate <-> trans-aconitate  (cytoplasm)
2. spontaneous cis-aconitate(3-) to trans-aconitate
   cis-aconitate <-> trans-aconitate  (cytoplasm)
Subsystem: C5-branched dibasic acid metabolism

1. zymosterol transport
   zymosterol (s_1571) <-> zymosterol (s_1568)  (cytoplasm)
   Genes: PDR11 [YIL013C] or AUS1 [YOR011W]
Subsystem: Transport [e, ce]

1. superoxide:superoxide oxidoreductase
   2 H+ + 2 superoxide -> hydrogen peroxide + oxygen  (cytoplasm)
   Genes: SOD2 [YHR008C]
   Note: added after new annotation (PR #142) | rxnDirection curated (PR #227)
2. superoxide:superoxide oxidoreductase
   2 H+ + 2 superoxide -> hydrogen peroxide + oxygen  (cytoplasm)
   Genes: SOD1 [YJR104C]
   Note: added after new annotation (PR #142) | rxnDirection curated (PR #227)
Subsystem: Superoxide metabolism

1. Zinc transporter YKE4
   Zn(2+) (s_4026) <-> Zn(2+) (s_4027)  (cytoplasm)
   Genes: ZRC1 [YMR243C] or COT1 [YOR316C]
   Note: added after new annotation (PR #142)
Subsystem: Transport [m, v]

1. octanoyl-[acp]:protein N6-octanoyltransferase
   octanoyl-ACP + Apoprotein <-> ACP1 + Protein N6-(octanoyl)lysine  (cytoplasm)
   Genes: LIP2 [YLR239C]
   Note: added after new annotation (PR #142)
2. lipoyl-[acp]:protein N6-lipoyltransferase
   Apoprotein + Lipoyl-[acp] <-> ACP1 + Protein N6-(lipoyl)lysine  (cytoplasm)
   Genes: LIP2 [YLR239C]
   Note: added after new annotation (PR #142)
Subsystem: Lipoic acid metabolism

1. D-Glucuronolactone:NAD+ oxidoreductase
   2 H2O + NAD + D-Glucuronolactone -> 3 H+ + NADH + D-Glucarate  (cytoplasm)
   Genes: HFD1 [YMR110C]
   Note: added after new annotation (PR #142) | rxnDirection curated (PR #227)
2. 4-Trimethylammoniobutanal:NAD+ 1-oxidoreductase; 4-Trimethylammoniobutanal:NAD+ oxidoreductase
   H2O + NAD + 4-Trimethylammoniobutanal <-> 2 H+ + NADH + 4-Trimethylammoniobutanoate  (cytoplasm)
   Genes: HFD1 [YMR110C]
   Note: added after new annotation (PR #142) | model.S(601,3658) curated (PR #222)
Subsystem: Ascorbate and aldarate metabolism

1. farnesal:NAD+ oxidoreductase
   H2O + NAD + 2-trans,6-trans-Farnesal <-> 2 H+ + NADH + Farnesoic acid  (cytoplasm)
   Genes: HFD1 [YMR110C]
   Note: added after new annotation (PR #142) | model.S(601,3668) curated (PR #222)
Subsystem: Insect hormone biosynthesis

1. alkaline phosphatase
   H2O + cysteamine S-phosphate -> phosphate + cysteamine  (cytoplasm)
2. Cysteamine:oxygen oxidoreductase
   oxygen + cysteamine -> H+ + hypotaurine  (cytoplasm)
Subsystem: Taurine and hypotaurine metabolism